AGORA2 Streptococcus intermedius JTH08: Terpenoid backbone biosynthesis
Organism: Streptococcus intermedius JTH08
12 reactions and 1 gene.

- Glyceraldehyde 3-phosphate + H+ + Pyruvate -> CO2 + 1-deoxy-D-xylulose 5-phosphate in the cytosol. 1-deoxy-D-xylulose 5-phosphate synthase (EC 4.1.3.37), no gene assigned.
- 1-deoxy-D-xylulose 5-phosphate + H+ + NADPH -> 2-C-methyl-D-erythritol 4-phosphate + NADP+ in the cytosol. 1-deoxy-D-xylulose reductoisomerase (EC 1.1.1.267), no gene assigned.
- 2-C-methyl-D-erythritol 4-phosphate + CTP + H+ -> 4-(cytidine 5-diphospho)-2-C-methyl-D-erythritol + Diphosphate in the cytosol. 2-C-methyl-D-erythritol 4-phosphate cytidylyltransferase (EC 2.7.7.60), no gene assigned.
- 4-(cytidine 5-diphospho)-2-C-methyl-D-erythritol + ATP -> 2-phospho-4-(cytidine 5-diphospho)-2-C-methyl-D-erythritol + ADP + H+ in the cytosol. 4-(cytidine 5-diphospho)-2-C-methyl-D-erythritol kinase (EC 2.7.1.148), no gene assigned.
- 2-phospho-4-(cytidine 5-diphospho)-2-C-methyl-D-erythritol -> 2-C-methyl-D-erythritol 2,4-cyclodiphosphate + CMP in the cytosol. 2-C-methyl-D-erythritol 2,4-cyclodiphosphate synthase (EC 4.6.1.12), no gene assigned.
- 2-C-methyl-D-erythritol 2,4-cyclodiphosphate + NADH -> 1-hydroxy-2-methyl-2-(E)-butenyl 4-diphosphate + H2O + NAD+ in the cytosol. 2C-methyl-D-erythritol 2,4 cyclodiphosphate dehydratase (EC 1.17.7.1), no gene assigned.
- 1-hydroxy-2-methyl-2-(E)-butenyl 4-diphosphate + H+ + NADH -> Dimethylallyl diphosphate + H2O + NAD+ in the cytosol. 1-hydroxy-2-methyl-2-(E)-butenyl 4-diphosphate reductase (dmpp) (EC 1.17.1.2), no gene assigned.
- 2-trans,6-trans,10-trans-geranylgeranyl diphosphate(3-) + Isopentenyl diphosphate -> all-trans-Pentaprenyl diphosphate + Diphosphate in the cytosol. geranylgeranyltranstransferase (EC 2.5.1.81), encoded by g.27005.CDS.1552.
- Isopentenyl diphosphate + all-trans-Pentaprenyl diphosphate -> all-trans-Hexaprenyl diphosphate + Diphosphate in the cytosol. trans-pentaprenyltranstransferase (EC 2.5.1.90), encoded by g.27005.CDS.1552.
- all-trans-Hexaprenyl diphosphate + Isopentenyl diphosphate -> all-trans-Heptaprenyl diphosphate + Diphosphate in the cytosol. trans-hexaprenyltranstransferase (EC 2.5.1.30), encoded by g.27005.CDS.1552.
- all-trans-Heptaprenyl diphosphate + Isopentenyl diphosphate -> all-trans-Octaprenyl diphosphate + Diphosphate in the cytosol. all-trans-Heptaprenyltransferase (EC 2.5.1.90), encoded by g.27005.CDS.1552.
- Farnesyl diphosphate + 3 Isopentenyl diphosphate -> all-trans-Hexaprenyl diphosphate + 3 Diphosphate in the cytosol. Hexaprenyl-pyrophosphate-synthase (EC 2.5.1.83), no gene assigned.